filtered-Reactions.tbl (DriesClose/Validation-PaRMMoSaHN): stearate biosynthesis III (fungi)
Organism: an organism or community that the file does not name
28 reactions and 7 genes.

- H+ + NADH + But-2-enoyl-[acyl-carrier protein] => NAD + Butyryl-ACP in the cytosol. Butyryl-[acyl-carrier protein]:malonyl-CoA C-acyltransferase(decarboxylating, oxoacyl- and enoyl-reducing) (EC 1.3.1.9), encoded by EABAIN_02770 or EABAIN_03965.
- H+ + Butyryl-ACP + Malonyl-acyl-carrierprotein- => CO2 + 3-Oxohexanoyl-[acp] + ACP in the cytosol. butyryl-[acyl-carrier protein]:malonyl-[acyl-carrier-protein] C-acyltransferase (decarboxylating) (EC 2.3.1.180), encoded by EABAIN_03965 or EABAIN_04180 or EABAIN_04200.
- NADP + D-3-Hydroxyhexanoyl-[acp] <=> H+ + NADPH + 3-Oxohexanoyl-[acp] in the cytosol. (3R)-3-Hydroxyhexanoyl-[acyl-carrier-protein]:NADP+ oxidoreductase (EC 2.3.1.86), encoded by EABAIN_03965.
- Acetyl-CoA + ACP <=> CoA + Acetyl-ACP in the cytosol. acetyl-CoA:[acyl-carrier-protein] S-acetyltransferase (EC 2.3.1.180), encoded by EABAIN_03965 or EABAIN_04180.
- H+ + Malonyl-acyl-carrierprotein- + Acetyl-ACP => CO2 + Acetoacetyl-ACP + ACP in the cytosol. Acyl-[acyl-carrier-protein]:malonyl-[acyl-carrier-protein] C-acyltransferase (decarboxylating) (EC 2.3.1.180), encoded by EABAIN_03965 or EABAIN_04180 or EABAIN_04200.
- NADP + (R)-3-Hydroxybutanoyl-[acyl-carrier protein] <=> H+ + NADPH + Acetoacetyl-ACP in the cytosol. (3R)-3-Hydroxybutanoyl-[acyl-carrier protein]:NADP+ oxidoreductase (EC 2.3.1.86), encoded by EABAIN_03965.
- Malonyl-CoA + ACP => CoA + Malonyl-acyl-carrierprotein- in the cytosol. Malonyl-CoA:[acyl-carrier-protein] S-malonyltransferase (EC 2.3.1.39), encoded by EABAIN_03965 or EABAIN_04190.
- H+ + Octanoyl-ACP + Malonyl-acyl-carrierprotein- => CO2 + 3-oxodecanoyl-acp + ACP in the cytosol. Octanoyl-[acyl-carrier protein]:malonyl-[acyl-carrier-protein] C-acyltransferase (decarboxylating) (EC 2.3.1.180), encoded by EABAIN_03965 or EABAIN_04180 or EABAIN_04200.
- H+ + NADPH + 3-oxodecanoyl-acp => NADP + (R)-3-Hydroxydecanoyl-[acyl-carrier protein] in the cytosol. (3R)-3-Hydroxydecanoyl-[acyl-carrier-protein]:NADP+ oxidoreductase (EC 2.3.1.86), encoded by EABAIN_03965.
- (R)-3-Hydroxydecanoyl-[acyl-carrier protein] <=> H2O + (2E)-Decenoyl-[acp] in the cytosol. (3R)-3-Hydroxybutanoyl-[acyl-carrier-protein] hydro-lyase (EC 4.2.1.59, 4.2.1.58, 4.2.1.60, 4.2.1.61), encoded by EABAIN_02765 or EABAIN_03965 or EABAIN_04210.
- H+ + NADH + (2E)-Decenoyl-[acp] => NAD + Decanoyl-ACP in the cytosol. Decanoyl-[acyl-carrier protein]:malonyl-CoA C-acyltransferase(decarboxylating, oxoacyl- and enoyl-reducing) (EC 1.3.1.9), encoded by EABAIN_02770 or EABAIN_03965.
- H+ + Decanoyl-ACP + Malonyl-acyl-carrierprotein- => CO2 + 3-oxododecanoyl-acp + ACP in the cytosol. Decanoyl-[acyl-carrier protein]:malonyl-[acyl-carrier-protein] C-acyltransferase (decarboxylating) (EC 2.3.1.180), encoded by EABAIN_03965 or EABAIN_04180 or EABAIN_04200.
- NADP + D-3-Hydroxydodecanoyl-[acp] <=> H+ + NADPH + 3-oxododecanoyl-acp in the cytosol. (3R)-3-Hydroxydodecanoyl-[acyl-carrier-protein]:NADP+ oxidoreductase (EC 2.3.1.86), encoded by EABAIN_03965.
- H+ + Myristoyl-ACP + Malonyl-acyl-carrierprotein- => CO2 + 3-oxohexadecanoyl-acp + ACP in the cytosol. Tetradecanoyl-[acyl-carrier protein]:malonyl-[acyl-carrier-protein] C-acyltransferase (decarboxylating) (EC 2.3.1.180), encoded by EABAIN_03965 or EABAIN_04180 or EABAIN_04200.
- NADP + R-3-hydroxypalmitoyl-acyl-carrierprotein- <=> H+ + NADPH + 3-oxohexadecanoyl-acp in the cytosol. (3R)-3-Hydroxypalmitoyl-[acyl-carrier-protein]:NADP+ oxidoreductase (EC 2.3.1.86), encoded by EABAIN_03965.
- H+ + Dodecanoyl-ACP + Malonyl-acyl-carrierprotein- => CO2 + 3-oxotetradecanoyl-acp + ACP in the cytosol. dodecanoyl-[acyl-carrier-protein]:malonyl-[acyl-carrier-protein] C-acyltransferase (decarboxylating) (EC 2.3.1.180), encoded by EABAIN_03965 or EABAIN_04180 or EABAIN_04200.
- NADP + HMA <=> H+ + NADPH + 3-oxotetradecanoyl-acp in the cytosol. (3R)-3-Hydroxytetradecanoyl-[acyl-carrier-protein]:NADP+ oxidoreductase (EC 2.3.1.86), encoded by EABAIN_03965.
- H+ + Hexanoyl-ACP + Malonyl-acyl-carrierprotein- => CO2 + 3-oxooctanoyl-acp + ACP in the cytosol. hexanoyl-[acyl-carrier protein]:malonyl-[acyl-carrier-protein] C-acyltransferase (decarboxylating) (EC 2.3.1.180), encoded by EABAIN_03965 or EABAIN_04180 or EABAIN_04200.
- NADP + (R)-3-Hydroxyoctanoyl-[acyl-carrier protein] <=> H+ + NADPH + 3-oxooctanoyl-acp in the cytosol. (3R)-3-Hydroxyoctanoyl-[acyl-carrier-protein]:NADP+ oxidoreductase (EC 2.3.1.86), encoded by EABAIN_03965.
- H+ + NADH + (2E)-Dodecenoyl-[acp] => NAD + Dodecanoyl-ACP in the cytosol. Dodecanoyl-[acyl-carrier protein]:malonyl-CoA C-acyltransferase(decarboxylating, oxoacyl- and enoyl-reducing) (EC 1.3.1.9), encoded by EABAIN_02770 or EABAIN_03965.
- D-3-Hydroxyhexanoyl-[acp] <=> H2O + (2E)-Hexenoyl-[acp] in the cytosol. (3R)-3-Hydroxybutanoyl-[acyl-carrier-protein] hydro-lyase (EC 4.2.1.59, 4.2.1.58, 4.2.1.60, 4.2.1.61), encoded by EABAIN_02765 or EABAIN_03965 or EABAIN_04210.
- H+ + NADH + (2E)-Hexenoyl-[acp] => NAD + Hexanoyl-ACP in the cytosol. Hexanoyl-[acyl-carrier protein]:malonyl-CoA C-acyltransferase(decarboxylating, oxoacyl- and enoyl-reducing) (EC 1.3.1.9), encoded by EABAIN_02770 or EABAIN_03965.
- R-3-hydroxypalmitoyl-acyl-carrierprotein- <=> H2O + (2E)-Hexadecenoyl-[acp] in the cytosol. (3R)-3-Hydroxypalmitoyl-[acyl-carrier-protein] hydro-lyase (EC 4.2.1.59, 4.2.1.58, 4.2.1.60, 4.2.1.61), encoded by EABAIN_02765 or EABAIN_03965 or EABAIN_04210.
- H+ + NADH + (2E)-Hexadecenoyl-[acp] => NAD + hexadecanoyl-acp in the cytosol. Hexadecanoyl-[acyl-carrier protein]:malonyl-CoA C-acyltransferase(decarboxylating, oxoacyl- and enoyl-reducing) (EC 1.3.1.9), encoded by EABAIN_02770 or EABAIN_03965.
- (R)-3-Hydroxyoctanoyl-[acyl-carrier protein] => H2O + (2E)-Octenoyl-[acp] in the cytosol. (3R)-3-Hydroxybutanoyl-[acyl-carrier-protein] hydro-lyase (EC 4.2.1.59, 4.2.1.58, 4.2.1.60, 4.2.1.61), encoded by EABAIN_02765 or EABAIN_03965 or EABAIN_04210.
- H+ + NADH + (2E)-Octenoyl-[acp] => NAD + Octanoyl-ACP in the cytosol. Octanoyl-[acyl-carrier protein]:malonyl-CoA C-acyltransferase(decarboxylating, oxoacyl- and enoyl-reducing) (EC 1.3.1.9), encoded by EABAIN_02770 or EABAIN_03965.
- HMA <=> H2O + (2E)-Tetradecenoyl-[acp] in the cytosol. (3R)-3-Hydroxypalmitoyl-[acyl-carrier-protein] hydro-lyase (EC 4.2.1.59, 4.2.1.58, 4.2.1.60, 4.2.1.61), encoded by EABAIN_02765 or EABAIN_03965 or EABAIN_04210.
- H+ + NADH + (2E)-Tetradecenoyl-[acp] => NAD + Myristoyl-ACP in the cytosol. Tetradecanoyl-[acyl-carrier protein]:malonyl-CoA C-acyltransferase(decarboxylating, oxoacyl- and enoyl-reducing) (EC 1.3.1.9), encoded by EABAIN_02770 or EABAIN_03965.